Beta-alanine metabolism in Saccharomyces cerevisiae S288C
Subsystem of Model Exported from COBRA Toolbox (hongzhonglu/yeast_GEM_multi_omics_analysis), a genome-scale metabolic model of Saccharomyces cerevisiae S288C. It holds 4 reactions and 3 genes.

1. aldehyde dehydrogenase (3-aminopropanal, NAD)
   3-aminopropanal + H2O + NAD -> beta-alanine + 2 H+ + NADH  (cytoplasm)
   Genes: HFD1 or ALD3 or ALD2

2. beta-alanine:2-oxoglutarate aminotransferase
   2-oxoglutarate + beta-alanine <-> L-glutamate + 3-oxopropanoate  (cytoplasm)
   Note: metabolites observed in metabolomics data (PR #156)

3. 3-Oxopropanoate:NAD+ oxidoreductase (decarboxylating, CoA-acetylating)
   CoA + NAD + 3-oxopropanoate -> acetyl-CoA + CO2 + NADH  (cytoplasm)
   Note: metabolites observed in metabolomics data (PR #156)

4. 3-Oxopropanoate:NADP+ oxidoreductase (decarboxylating, CoA-acetylating)
   CoA + NADP(+) + 3-oxopropanoate -> acetyl-CoA + CO2 + NADPH  (cytoplasm)
   Note: metabolites observed in metabolomics data (PR #156)